model_updatedBiggDatabase (BioSystemsUM/bit-analysis): genome-scale metabolic model of an organism or community that the file does not name
File model_Sthermophilus_random3_restrictive.xml in the GitHub repository BioSystemsUM/bit-analysis.

The model has 702 reactions, 860 metabolites and 293 genes. Metabolites by compartment: cytosol 712, periplasm 106, extracellular space 42.
The model file names no subsystems; reactions are grouped by the subsystem or pathway that their identifiers have in BiGG, VMH, KEGG or MetaCyc, so a group may be only a fragment of its pathway.

Subsystems (reactions, genes):
- Reactions with no subsystem: 573, 260
- Transport: 129, 33